A KEGG organism pathway
Organism: Chlamydia trachomatis L2b/Ams4 (Prokaryotes > Bacteria > Chlamydiota > Chlamydia)
The steps and any description are KEGG's general ones. This genome's genes are matched to them by orthology.

Reaction sequence 1 (genes listed for only part of it):
(1) CO2 + D-Ribulose 1,5-bisphosphate => 3-Phospho-D-glycerate. Reaction R00024. No gene is listed for this step.
(2) 3-Phospho-D-glycerate => 3-Phospho-D-glyceroyl phosphate. ATP + 3-Phospho-D-glycerate <=> ADP + 3-Phospho-D-glyceroyl phosphate (R01512, EC 2.7.2.3). Catalysed by phosphoglycerate kinase: L2BAMS4_00732.
(3) 3-Phospho-D-glyceroyl phosphate => D-Glyceraldehyde 3-phosphate. D-Glyceraldehyde 3-phosphate + Orthophosphate + NAD+ <=> 3-Phospho-D-glyceroyl phosphate + NADH + H+ (R01061, EC 1.2.1.12). Catalysed by glyceraldehyde 3-phosphate dehydrogenase (phosphorylating): L2BAMS4_00532.
(4) D-Glyceraldehyde 3-phosphate <=> Glycerone phosphate (R01015, EC 5.3.1.1). Catalysed by triosephosphate isomerase (TIM): L2BAMS4_00338.
(5) D-Glyceraldehyde 3-phosphate + Glycerone phosphate => D-Fructose 1,6-bisphosphate. D-Fructose 1,6-bisphosphate <=> Glycerone phosphate + D-Glyceraldehyde 3-phosphate (R01068, EC 4.1.2.13). Catalysed by fructose-bisphosphate aldolase, class I: L2BAMS4_00219.
(6) D-Fructose 1,6-bisphosphate => D-Fructose 6-phosphate. Reaction R00762. No gene is listed for this step.
(7) D-Fructose 6-phosphate + D-Glyceraldehyde 3-phosphate <=> D-Erythrose 4-phosphate + D-Xylulose 5-phosphate (R01067, EC 2.2.1.1). Catalysed by transketolase: L2BAMS4_00797.
(8) D-Erythrose 4-phosphate + Glycerone phosphate => Sedoheptulose 1,7-bisphosphate. Sedoheptulose 1,7-bisphosphate <=> Glycerone phosphate + D-Erythrose 4-phosphate (R01829, EC 4.1.2.13). Catalysed by fructose-bisphosphate aldolase, class I: L2BAMS4_00219.
(9) From the product of step 7: D-Erythrose 4-phosphate + D-Fructose 6-phosphate => Sedoheptulose 7-phosphate + D-Glyceraldehyde 3-phosphate. Sedoheptulose 7-phosphate + D-Glyceraldehyde 3-phosphate <=> D-Erythrose 4-phosphate + D-Fructose 6-phosphate (R08575, EC 2.2.1.2). Catalysed by transaldolase: L2BAMS4_00319.
(10) From the product of step 8: Sedoheptulose 1,7-bisphosphate => Sedoheptulose 7-phosphate. Reaction R01845. No gene is listed for this step.
(11) Sedoheptulose 7-phosphate + D-Glyceraldehyde 3-phosphate <=> D-Ribose 5-phosphate + D-Xylulose 5-phosphate (R01641, EC 2.2.1.1). Catalysed by transketolase: L2BAMS4_00797.
(12) D-Ribose 5-phosphate <=> D-Ribulose 5-phosphate (R01056, EC 5.3.1.6). Catalysed by ribose 5-phosphate isomerase A: L2BAMS4_00217.
(13) From the product of step 11: D-Xylulose 5-phosphate => D-Ribulose 5-phosphate. D-Ribulose 5-phosphate <=> D-Xylulose 5-phosphate (R01529, EC 5.1.3.1). Catalysed by ribulose-phosphate 3-epimerase: L2BAMS4_00123.
(14) D-Ribulose 5-phosphate => D-Ribulose 1,5-bisphosphate. Reaction R01523. No gene is listed for this step.

Further reactions:
* Oxaloacetate => (S)-Malate. (S)-Malate + NAD+ <=> Oxaloacetate + NADH + H+ (R00342, EC 1.1.1.37). Catalysed by malate dehydrogenase: L2BAMS4_00390.

The pathway described above: Carbon fixation in photosynthetic organisms - Chlamydia trachomatis L2b/Ams4
KEGG pathway ctls00710
Class: Metabolism > Energy metabolism
